Pathway: RNA degradation - Chlamydia trachomatis G/9301
KEGG pathway ctv03018
Organism: Chlamydia trachomatis G/9301 (Prokaryotes > Bacteria > Chlamydiota > Chlamydia)
The steps and any description are KEGG's general ones. This genome's genes are matched to them by orthology.
Class: Genetic Information Processing > Folding, sorting and degradation

Genes
- eno (CTG9301_03095): phosphopyruvate hydratase [K01689; EC 4.2.1.11]
- CTG9301_04490: polynucleotide phosphorylase/polyadenylase [K00962; EC 2.7.7.8]
- CTG9301_02055: exoribonuclease II [K12573; EC 3.1.13.1]
- rho (CTG9301_02585): transcription termination factor Rho [K03628]
- CTG9301_01055: diphosphate--fructose-6-phosphate 1-phosphotransferase [K00850; EC 2.7.1.11]
- dnaK (CTG9301_02050): molecular chaperone DnaK [K04043]
- groEL (CTG9301_00570): chaperonin GroEL [K04077; EC 5.6.1.7]
- CTG9301_02125: polyA polymerase [K00970; EC 2.7.7.19]
- CTG9301_03735: polyA polymerase [K00970; EC 2.7.7.19]
